Pathway: Degradation of aromatic compounds - Streptococcus viridans
KEGG pathway svf01220
Organism: Streptococcus viridans (Prokaryotes > Bacteria > Bacilli > Streptococcus)
Derived from the reference map by orthology, which does not show that the pathway is active here.
Class: Pathway map

[Reactions]
  Catechol => 2-Hydroxymuconate semialdehyde. Catechol + Oxygen <=> 2-Hydroxymuconate semialdehyde (R00816, EC 1.13.11.2). Catalysed by catechol 2,3-dioxygenase: catE (NCTC3166_01307).
  2-Hydroxymuconate <=> gamma-Oxalocrotonate (R03966, EC 5.3.2.6). Catalysed by 4-oxalocrotonate tautomerase: xylH (NCTC3166_01077).
  Acetaldehyde => Acetyl-CoA. Acetaldehyde + CoA + NAD+ <=> Acetyl-CoA + NADH + H+ (R00228, EC 1.2.1.10). Catalysed by acetaldehyde dehydrogenase / alcohol dehydrogenase: adhE (NCTC3166_00076).
  4-Methylcatechol => 2-Hydroxy-5-methyl-cis,cis-muconic semialdehyde. 4-Methylcatechol + Oxygen <=> 2-Hydroxy-5-methyl-cis,cis-muconic semialdehyde (R05295, EC 1.13.11.2). Catalysed by catechol 2,3-dioxygenase: catE.
  2-Hydroxy-5-methyl-cis,cis-muconate <=> 2-Oxo-5-methyl-cis-muconate (R05389, EC 5.3.2.6). Catalysed by 4-oxalocrotonate tautomerase: xylH.
  2,3-Dihydroxytoluene => 2-Hydroxy-6-keto-2,4-heptadienoate. 2,3-Dihydroxytoluene + Oxygen <=> 2-Hydroxy-6-keto-2,4-heptadienoate (R04089, EC 1.13.11.2). Catalysed by catechol 2,3-dioxygenase: catE.
  3-Vinylcatechol => 2-Hydroxy-6-oxoocta-2,4,7-trienoate. 3-Vinylcatechol + Oxygen <=> 2-Hydroxy-6-oxoocta-2,4,7-trienoate (R05404, EC 1.13.11.2). Catalysed by catechol 2,3-dioxygenase: catE.
  1-Hydroxymethylnaphthalene => 1-Naphthaldehyde. 1-Hydroxymethylnaphthalene + NAD+ <=> 1-Naphthaldehyde + NADH + H+ (R06917, EC 1.1.1.1). Catalysed by acetaldehyde dehydrogenase / alcohol dehydrogenase: adhE; alcohol dehydrogenase, propanol-preferring: adhP (NCTC3166_00462).
  (2-Naphthyl)methanol => 2-Naphthaldehyde. (2-Naphthyl)methanol + NAD+ <=> 2-Naphthaldehyde + NADH + H+ (R06927, EC 1.1.1.1). Catalysed by acetaldehyde dehydrogenase / alcohol dehydrogenase: adhE; alcohol dehydrogenase, propanol-preferring: adhP.
